A KEGG organism pathway
Organism: Selenomonas sputigena (Prokaryotes > Bacteria > other Bacillota > Selenomonas) (part 5 of 5)
Derived from the reference map by orthology, which does not show that the pathway is active here.

## Further reactions
* UMP <=> Uridine. GTP + Uridine <=> GDP + UMP (R00968, EC 2.7.1.48). Catalysed by uridine kinase: Selsp_0988.
* UMP <=> Uridine. ITP + Uridine <=> IDP + UMP (R00970). Catalysed by uridine kinase: Selsp_0988.
* UMP <=> Uridine. dGTP + Uridine <=> dGDP + UMP (R01880). Catalysed by uridine kinase: Selsp_0988.
* UMP <=> Uridine. dTTP + Uridine <=> dTDP + UMP (R02097). Catalysed by uridine kinase: Selsp_0988.
* UMP <=> Uridine. dCTP + Uridine <=> dCDP + UMP (R02327). Catalysed by uridine kinase: Selsp_0988.
* UMP <=> Uridine. dUTP + Uridine <=> dUDP + UMP (R02332). Catalysed by uridine kinase: Selsp_0988.
* Thiamin diphosphate <=> Thiamin monophosphate. Thiamin diphosphate + H2O <=> Thiamin monophosphate + Orthophosphate (R00615, EC 3.6.1.-). Catalysed by ribosome biogenesis GTPase / thiamine phosphate phosphatase: Selsp_1115.
* Thiamin diphosphate <=> Thiamin triphosphate. Thiamin diphosphate + ADP <=> Thiamin triphosphate + AMP (R11319, EC 2.7.4.3). Catalysed by adenylate kinase: Selsp_1469.
* Links Ubiquinol and Ubiquinone. 2 Ubiquinol + Oxygen + 4 H+ <=> 2 Ubiquinone + 2 H2O + 4 H+ (R11325, EC 7.1.1.7). Catalysed by cytochrome bd ubiquinol oxidase subunit I: Selsp_1643; cytochrome bd ubiquinol oxidase subunit II: Selsp_1644.
* meso-2,6-Diaminoheptanedioate <=> UDP-N-acetylmuramoyl-L-alanyl-gamma-D-glutamyl-meso-2,6-diaminopimelate. ATP + UDP-N-acetylmuramoyl-L-alanyl-D-glutamate + meso-2,6-Diaminoheptanedioate <=> ADP + Orthophosphate + UDP-N-acetylmuramoyl-L-alanyl-gamma-D-glutamyl-meso-2,6-diaminopimelate (R02788, EC 6.3.2.13). Catalysed by MurE/MurF fusion protein: Selsp_1823.
* UDP-N-acetylmuramoyl-L-alanyl-gamma-D-glutamyl-meso-2,6-diaminopimelate <=> UDP-N-acetylmuramoyl-L-alanyl-D-glutamyl-6-carboxy-L-lysyl-D-alanyl-D-alanine. ATP + UDP-N-acetylmuramoyl-L-alanyl-gamma-D-glutamyl-meso-2,6-diaminopimelate + D-Alanyl-D-alanine <=> ADP + Orthophosphate + UDP-N-acetylmuramoyl-L-alanyl-D-glutamyl-6-carboxy-L-lysyl-D-alanyl-D-alanine (R04617, EC 6.3.2.10). Catalysed by MurE/MurF fusion protein: Selsp_1823.
* UDP-N-acetylmuramoyl-L-alanyl-D-glutamyl-6-carboxy-L-lysyl-D-alanyl-D-alanine <=> Undecaprenyl-diphospho-N-acetylmuramoyl-L-alanyl-D-glutamyl-meso-2,6-diaminopimeloyl-D-alanyl-D-alanine. UDP-N-acetylmuramoyl-L-alanyl-D-glutamyl-6-carboxy-L-lysyl-D-alanyl-D-alanine + di-trans,poly-cis-Undecaprenyl phosphate <=> UMP + Undecaprenyl-diphospho-N-acetylmuramoyl-L-alanyl-D-glutamyl-meso-2,6-diaminopimeloyl-D-alanyl-D-alanine (R05630, EC 2.7.8.13). Catalysed by phospho-N-acetylmuramoyl-pentapeptide-transferase: Selsp_1822.
* Undecaprenyl-diphospho-N-acetylmuramoyl-L-alanyl-D-glutamyl-meso-2,6-diaminopimeloyl-D-alanyl-D-alanine <=> Undecaprenyl-diphospho-N-acetylmuramoyl-(N-acetylglucosamine)-L-alanyl-D-glutamyl-meso-2,6-diaminopimeloyl-D-alanyl-D-alanine. Undecaprenyl-diphospho-N-acetylmuramoyl-L-alanyl-D-glutamyl-meso-2,6-diaminopimeloyl-D-alanyl-D-alanine + UDP-N-acetyl-alpha-D-glucosamine <=> Undecaprenyl-diphospho-N-acetylmuramoyl-(N-acetylglucosamine)-L-alanyl-D-glutamyl-meso-2,6-diaminopimeloyl-D-alanyl-D-alanine + UDP (R05032, EC 2.4.1.227). Catalysed by UDP-N-acetylglucosamine--N-acetylmuramyl-(pentapeptide) pyrophosphoryl-undecaprenol N-acetylglucosamine transferase: Selsp_1820.
* Sucrose <=> D-Glucose + D-Fructose. Sucrose + H2O <=> D-Fructose + D-Glucose (R00801, EC 3.2.1.20, 3.2.1.26). Catalysed by alpha-glucosidase: Selsp_1885; beta-fructofuranosidase: Selsp_2014, Selsp_2055.
* O-Succinyl-L-homoserine <=> 2-Oxobutanoate. O-Succinyl-L-homoserine + H2O <=> 2-Oxobutanoate + Succinate + Ammonia (R00999, EC 2.5.1.48). Catalysed by cystathionine gamma-synthase: Selsp_2207.
* O-Succinyl-L-homoserine <=> L-Homocysteine. O-Succinyl-L-homoserine + Hydrogen sulfide <=> L-Homocysteine + Succinate (R01288, EC 2.5.1.48). Catalysed by cystathionine gamma-synthase: Selsp_2207.
* Adenosyl cobyrinate hexaamide <=> Adenosyl cobinamide. Adenosyl cobyrinate hexaamide + (R)-1-Aminopropan-2-ol <=> Adenosyl cobinamide + H2O (R05226, EC 3.5.1.90). Catalysed by adenosylcobinamide hydrolase: Selsp_1207.
* Nicotinate D-ribonucleotide <=> Nicotinate. Nicotinate D-ribonucleotide + Diphosphate + ADP + Orthophosphate <=> Nicotinate + 5-Phospho-alpha-D-ribose 1-diphosphate + ATP + H2O + H+ (R01724, EC 6.3.4.21). Catalysed by nicotinate phosphoribosyltransferase: Selsp_2076.
* Nicotinate D-ribonucleotide <=> Nicotinate D-ribonucleoside. Nicotinate D-ribonucleotide + H2O <=> Nicotinate D-ribonucleoside + Orthophosphate (R03346, EC 3.1.3.5). Catalysed by 5'/3'-nucleotidase: Selsp_1165; 5'-nucleotidase / UDP-sugar diphosphatase: Selsp_0751.
* Nicotinate D-ribonucleoside <=> Nicotinate. Nicotinate D-ribonucleoside + Orthophosphate <=> Nicotinate + alpha-D-Ribose 1-phosphate + H+ (R02295, EC 2.4.2.1). Catalysed by purine-nucleoside phosphorylase: Selsp_0827.
* NAD+ <=> NADP+. ATP + NAD+ <=> ADP + NADP+ (R00104, EC 2.7.1.23). Catalysed by NAD+ kinase: Selsp_1074.
* NAD+ <=> Nicotinamide. NAD+ + Histone N6-acetyl-L-lysine + H2O <=> Nicotinamide + Histone-L-lysine + O-Acetyl-ADP-ribose + H+ (R10633, EC 2.3.1.286). Catalysed by NAD-dependent protein deacetylase/lipoamidase: Selsp_1707.
* NAD+ <=> Nicotinamide. NAD+ + Protein N6-acetyl-L-lysine + H2O <=> Nicotinamide + Protein lysine + O-Acetyl-ADP-ribose + H+ (R10634, EC 2.3.1.286). Catalysed by NAD-dependent protein deacetylase/lipoamidase: Selsp_1707.
* dGDP <=> dGTP. dGTP + Pyruvate <=> dGDP + Phosphoenolpyruvate (R01858, EC 2.7.1.40). Catalysed by pyruvate kinase: Selsp_2188.
* dGDP <=> dGMP. ATP + dGMP <=> ADP + dGDP (R02090, EC 2.7.4.8). Catalysed by guanylate kinase: Selsp_1622, Selsp_1775.
* dCDP <=> dCMP. ATP + dCMP <=> ADP + dCDP (R01665, EC 2.7.4.25). Catalysed by CMP/dCMP kinase: Selsp_1247.
* L-Alanine <=> D-Alanine (R00401, EC 5.1.1.1). Catalysed by alanine racemase: Selsp_2208.
* D-Arginine <=> 5-Guanidino-2-oxopentanoate. D-Arginine + 2-Oxo acid <=> 5-Guanidino-2-oxopentanoate + D-Amino acid (R02924, EC 2.6.1.21). Catalysed by D-alanine transaminase: Selsp_0990.
* Indole <=> L-Tryptophan. L-Serine + Indole <=> L-Tryptophan + H2O (R00674, EC 4.2.1.20). Catalysed by tryptophan synthase alpha chain: Selsp_1749; tryptophan synthase beta chain: Selsp_1750; tryptophan synthase beta chain: Selsp_1513.
* Pyridoxamine phosphate <=> Pyridoxamine. ATP + Pyridoxamine <=> ADP + Pyridoxamine phosphate (R02493, EC 2.7.1.35). Catalysed by pyridoxine kinase: Selsp_0843.
* O-Phospho-L-serine <=> L-Cysteine. O-Phospho-L-serine + Hydrogen sulfide <=> L-Cysteine + Orthophosphate (R07274, EC 2.5.1.47). Catalysed by cysteine synthase: Selsp_0486.
* Thymine <=> Thymidine. Thymidine + Orthophosphate <=> Thymine + 2-Deoxy-D-ribose 1-phosphate (R01570, EC 2.4.2.2). Catalysed by pyrimidine-nucleoside phosphorylase: Selsp_2199.
* dTTP <=> dTMP. dTTP + H2O <=> dTMP + Diphosphate (R11323, EC 3.6.1.-). Catalysed by nucleoside triphosphate pyrophosphatase: Selsp_0415.
* Thymidine <=> dTMP. dTMP + H2O <=> Thymidine + Orthophosphate (R01569, EC 3.1.3.5). Catalysed by 5'/3'-nucleotidase: Selsp_1165; 5'-nucleotidase / UDP-sugar diphosphatase: Selsp_0751.
* 7,8-Diaminononanoate <=> 8-Amino-7-(carboxyamino)nonanoate. 7,8-Diaminononanoate + CO2 <=> 8-Amino-7-(carboxyamino)nonanoate (R12933, EC 6.3.3.3). Catalysed by dethiobiotin synthetase: Selsp_0194.
* Biotin <=> Biotinyl-5'-AMP. ATP + Biotin <=> Diphosphate + Biotinyl-5'-AMP (R01074, EC 6.3.4.15). Catalysed by BirA family transcriptional regulator, biotin operon repressor / biotin---[acetyl-CoA-carboxylase] ligase: Selsp_1403.
* Biotinyl-5'-AMP <=> Holo-[carboxylase]. Biotinyl-5'-AMP + Apo-[carboxylase] <=> AMP + Holo-[carboxylase] (R05145, EC 6.3.4.15). Catalysed by BirA family transcriptional regulator, biotin operon repressor / biotin---[acetyl-CoA-carboxylase] ligase: Selsp_1403.
* HCO3- <=> CO2. HCO3- + H+ <=> CO2 + H2O (R10092, EC 4.2.1.1). Catalysed by carbonic anhydrase: Selsp_0310; carbonic anhydrase: Selsp_1236.
* Maltose <=> D-Glucose. Maltose + H2O <=> 2 D-Glucose (R00028, EC 3.2.1.20). Catalysed by alpha-glucosidase: Selsp_1885.
* S-Adenosyl-L-homocysteine <=> S-Inosyl-L-homocysteine. S-Adenosyl-L-homocysteine + H2O <=> S-Inosyl-L-homocysteine + Ammonia (R00193, EC 3.5.4.28). Catalysed by 5-methylthioadenosine/S-adenosylhomocysteine deaminase: Selsp_1163.
* Reduced FMN <=> Prenylated FMNH2. Dimethylallyl phosphate + Reduced FMN <=> Prenylated FMNH2 + Orthophosphate (R11225, EC 2.5.1.129). Catalysed by flavin prenyltransferase: Selsp_0946.
* (GalNAc)2 (GlcA)1 (S)2 <=> DWA-2. G12336 + H2O <=> DWA-2 + N-Acetylgalactosamine 4-sulfate (R07825, EC 3.2.1.35). Catalysed by hyaluronoglucosaminidase: Selsp_1425.
* Molybdoenzyme molybdenum cofactor <=> Guanylyl molybdenum cofactor. Molybdoenzyme molybdenum cofactor + GTP <=> Guanylyl molybdenum cofactor + Diphosphate (R11581, EC 2.7.7.77). Catalysed by molybdopterin-guanine dinucleotide biosynthesis protein: Selsp_0718.
* D-Tagatose 6-phosphate <=> D-Tagatose 1,6-bisphosphate. D-Tagatose 6-phosphate + ATP <=> D-Tagatose 1,6-bisphosphate + ADP (R03236, EC 2.7.1.11). Catalysed by 6-phosphofructokinase 1: Selsp_0197, Selsp_2288; ATP-dependent phosphofructokinase / diphosphate-dependent phosphofructokinase: Selsp_1298.
* D-Tagatose 6-phosphate <=> D-Tagatose 1,6-bisphosphate. CTP + D-Tagatose 6-phosphate <=> CDP + D-Tagatose 1,6-bisphosphate (R03237, EC 2.7.1.11). Catalysed by 6-phosphofructokinase 1: Selsp_0197, Selsp_2288.
* D-Tagatose 6-phosphate <=> D-Tagatose 1,6-bisphosphate. UTP + D-Tagatose 6-phosphate <=> UDP + D-Tagatose 1,6-bisphosphate (R03238, EC 2.7.1.11). Catalysed by 6-phosphofructokinase 1: Selsp_0197, Selsp_2288.
* D-Tagatose 6-phosphate <=> D-Tagatose 1,6-bisphosphate. ITP + D-Tagatose 6-phosphate <=> IDP + D-Tagatose 1,6-bisphosphate (R03239, EC 2.7.1.11). Catalysed by 6-phosphofructokinase 1: Selsp_0197, Selsp_2288.
* Glycerone <=> Glycerone phosphate. Phosphoenolpyruvate + Glycerone <=> Pyruvate + Glycerone phosphate (R01012, EC 2.7.1.121). Catalysed by phosphoenolpyruvate---glycerone phosphotransferase subunit DhaL: Selsp_0010; phosphoenolpyruvate---glycerone phosphotransferase subunit DhaM: Selsp_0009.
* Agmatine <=> N1-[(S)-3-amino-3-carboxypropyl]agmatine. N1-[(S)-3-amino-3-carboxypropyl]agmatine + NADP+ + H2O <=> Agmatine + L-Aspartate 4-semialdehyde + NADPH + H+ (R13291, EC 1.5.1.55). Catalysed by carboxyaminopropylagmatine dehydrogenase: Selsp_1259.
* N1-[(S)-3-amino-3-carboxypropyl]agmatine <=> N1-(3-Aminopropyl)agmatine. N1-[(S)-3-amino-3-carboxypropyl]agmatine <=> N1-(3-Aminopropyl)agmatine + CO2 (R13284, EC 4.1.1.127). Catalysed by carboxyaminopropylagmatine decarboxylase: Selsp_1258.
* 3'-Phosphoadenylyl sulfate <=> Adenylyl sulfate. 3'-Phosphoadenylyl sulfate + H2O <=> Adenylyl sulfate + Orthophosphate (R00508, EC 3.1.3.7). Catalysed by bifunctional oligoribonuclease and PAP phosphatase NrnA: Selsp_1150.
* Lactose <=> alpha-D-Glucose + D-Galactose. Lactose + H2O <=> alpha-D-Glucose + D-Galactose (R01678, EC 3.2.1.23). Catalysed by beta-galactosidase: Selsp_1879.
* Raffinose <=> Sucrose. Raffinose + H2O <=> D-Galactose + Sucrose (R01103, EC 3.2.1.22). Catalysed by alpha-galactosidase: Selsp_1874.
* Raffinose <=> Melibiose. Raffinose + H2O <=> Melibiose + D-Fructose (R02410, EC 3.2.1.26). Catalysed by beta-fructofuranosidase: Selsp_2014, Selsp_2055.
* Melibiose <=> D-Glucose. Melibiose + H2O <=> D-Galactose + D-Glucose (R01101, EC 3.2.1.22). Catalysed by alpha-galactosidase: Selsp_1874.
* Stachyose <=> D-Gal alpha 1->6D-Gal alpha 1->6D-Glucose. Stachyose + H2O <=> D-Gal alpha 1->6D-Gal alpha 1->6D-Glucose + D-Fructose (R03635, EC 3.2.1.26). Catalysed by beta-fructofuranosidase: Selsp_2014, Selsp_2055.
* D-Gal alpha 1->6D-Gal alpha 1->6D-Glucose <=> D-Galactose. D-Gal alpha 1->6D-Gal alpha 1->6D-Glucose + H2O <=> D-Galactose + Melibiose (R05549, EC 3.2.1.22). Catalysed by alpha-galactosidase: Selsp_1874.
* Raffinose <=> Stachyose. Stachyose + H2O <=> Raffinose + D-Galactose (R03634, EC 3.2.1.22). Catalysed by alpha-galactosidase: Selsp_1874.
* sn-Glycerol 3-phosphate <=> Glycerol. ATP + Glycerol <=> ADP + sn-Glycerol 3-phosphate (R00847, EC 2.7.1.30). Catalysed by glycerol kinase: Selsp_1920, Selsp_1922.
* sn-Glycerol 3-phosphate <=> Glycerone phosphate. sn-Glycerol 3-phosphate + FAD <=> Glycerone phosphate + FADH2 (R00848, EC 1.1.5.3). Catalysed by glycerol-3-phosphate dehydrogenase: Selsp_1917; glycerol-3-phosphate dehydrogenase subunit B: Selsp_1918; glycerol-3-phosphate dehydrogenase subunit C: Selsp_1919.
* sn-Glycerol 3-phosphate <=> 1-Acyl-sn-glycerol 3-phosphate. Acyl phosphate + sn-Glycerol 3-phosphate <=> 1-Acyl-sn-glycerol 3-phosphate + Orthophosphate (R12241, EC 2.3.1.275). Catalysed by acyl phosphate:glycerol-3-phosphate acyltransferase: Selsp_1241.
* 1,2-Diacyl-sn-glycerol <=> 3-D-Glucosyl-1,2-diacylglycerol. UDP-glucose + 1,2-Diacyl-sn-glycerol <=> UDP + 3-D-Glucosyl-1,2-diacylglycerol (R02689, EC 2.4.1.315). Catalysed by processive 1,2-diacylglycerol beta-glucosyltransferase: Selsp_0882.
* 3-D-Glucosyl-1,2-diacylglycerol <=> Diglucosyldiacylglycerol. 3-D-Glucosyl-1,2-diacylglycerol + UDP-glucose <=> Diglucosyldiacylglycerol + UDP (R04377, EC 2.4.1.315). Catalysed by processive 1,2-diacylglycerol beta-glucosyltransferase: Selsp_0882.
* N-Acetyl-D-glucosamine 6-phosphate <=> D-Glucosamine 6-phosphate. N-Acetyl-D-glucosamine 6-phosphate + H2O <=> D-Glucosamine 6-phosphate + Acetate (R02059, EC 3.5.1.25). Catalysed by N-acetylglucosamine-6-phosphate deacetylase: Selsp_0466.
* N-Acetyl-D-glucosamine 6-phosphate <=> N-Acetylmuramic acid 6-phosphate. (R)-Lactate + N-Acetyl-D-glucosamine 6-phosphate <=> N-Acetylmuramic acid 6-phosphate + H2O (R08555, EC 4.2.1.126). Catalysed by N-acetylmuramic acid 6-phosphate etherase: Selsp_1092.
* Lactosylceramide <=> Globotriaosylceramide. H2O + Globotriaosylceramide <=> D-Galactose + Lactosylceramide (R05961, EC 3.2.1.22). Catalysed by alpha-galactosidase: Selsp_1874.
* D-Glucose 6-phosphate <=> D-Glucose. ATP + D-Glucose <=> ADP + D-Glucose 6-phosphate (R00299, EC 2.7.1.1). Catalysed by hexokinase: Selsp_1887.
* D-Glucose 6-phosphate <=> D-Fructose 6-phosphate (R00771, EC 5.3.1.9). Catalysed by glucose-6-phosphate isomerase: Selsp_1955.
* D-Ornithine <=> 5-Amino-2-oxopentanoic acid. D-Ornithine + 2-Oxo acid <=> 5-Amino-2-oxopentanoic acid + D-Amino acid (R02459, EC 2.6.1.21). Catalysed by D-alanine transaminase: Selsp_0990.
* Lactosylceramide <=> Glucosylceramide. Lactosylceramide + H2O <=> Glucosylceramide + D-Galactose (R03355, EC 3.2.1.23). Catalysed by beta-galactosidase: Selsp_1879.
* Cys-Gly <=> Glycine + L-Cysteine. Cys-Gly + H2O <=> L-Cysteine + Glycine (R00899, EC 3.4.13.-). Catalysed by dipeptidase D: Selsp_0902.
* R-S-Cysteinylglycine <=> S-Substituted L-cysteine. R-S-Cysteinylglycine + H2O <=> S-Substituted L-cysteine + Glycine (R04951, EC 3.4.13.-). Catalysed by dipeptidase D: Selsp_0902.
* Nitroalkane <=> Nitrite. Ethylnitronate + Oxygen + Reduced FMN <=> Acetaldehyde + Nitrite + FMN + H2O (R00025, EC 1.13.12.16). Catalysed by nitronate monooxygenase: Selsp_1725.
* L-Asparagine <=> L-Aspartate. L-Asparagine + H2O <=> L-Aspartate + Ammonia (R00485, EC 3.5.1.1). Catalysed by L-asparaginase: Selsp_1993.
* ITP <=> IMP. ITP + H2O <=> IMP + Diphosphate (R00720, EC 3.6.1.66). Catalysed by XTP/dITP diphosphohydrolase: Selsp_1632.
* ITP <=> IDP. ATP + IDP <=> ADP + ITP (R00722, EC 2.7.4.6). Catalysed by nucleoside-diphosphate kinase: Selsp_1235.
* D-Sorbitol <=> D-Fructose. D-Sorbitol + NAD+ <=> D-Fructose + NADH + H+ (R00875, EC 1.1.1.14). Catalysed by L-iditol 2-dehydrogenase: Selsp_0436.
* ADP-ribose <=> D-Ribose 5-phosphate. ADP-ribose + H2O <=> AMP + D-Ribose 5-phosphate (R01054, EC 3.6.1.13, 3.6.1.-). Catalysed by ADP-ribose diphosphatase: Selsp_1077.
* O-Acetyl-L-homoserine <=> L-Homocysteine. O-Acetyl-L-homoserine + Hydrogen sulfide <=> L-Homocysteine + Acetate (R01287, EC 2.5.1.49). Catalysed by O-acetylhomoserine (thiol)-lyase: Selsp_0610.
* Cob(I)alamin <=> Cobamide coenzyme. ATP + Cob(I)alamin <=> Triphosphate + Cobamide coenzyme (R01492, EC 2.5.1.17). Catalysed by cob(I)alamin adenosyltransferase: Selsp_1234; cob(I)alamin adenosyltransferase: Selsp_1159, Selsp_1581.
* Deoxycytidine <=> dCMP. dCMP + H2O <=> Deoxycytidine + Orthophosphate (R01664, EC 3.1.3.5). Catalysed by 5'/3'-nucleotidase: Selsp_1165; 5'-nucleotidase / UDP-sugar diphosphatase: Selsp_0751.
* (R)-S-Lactoylglutathione <=> (R)-Lactate. (R)-S-Lactoylglutathione + H2O <=> Glutathione + (R)-Lactate (R01736, EC 3.1.2.6). Catalysed by hydroxyacylglutathione hydrolase: Selsp_0763.
* O-Acetyl-L-homoserine <=> L-Homoserine. Acetyl-CoA + L-Homoserine <=> CoA + O-Acetyl-L-homoserine (R01776, EC 2.3.1.31). Catalysed by homoserine O-succinyltransferase/O-acetyltransferase: Selsp_0440.
* D-Glucosamine <=> D-Glucosamine 6-phosphate. ATP + D-Glucosamine <=> ADP + D-Glucosamine 6-phosphate (R01961, EC 2.7.1.1). Catalysed by hexokinase: Selsp_1887.
* O-Acetyl-L-homoserine <=> L-Homocysteine. O-Acetyl-L-homoserine + Thiosulfate + Thioredoxin + H+ <=> L-Homocysteine + Sulfite + Thioredoxin disulfide + Acetate (R02026). Catalysed by cystathionine gamma-synthase: Selsp_2207; O-acetylhomoserine (thiol)-lyase: Selsp_0610.
* Nicotinamide-beta-riboside <=> Nicotinamide. Nicotinamide-beta-riboside + Orthophosphate <=> Nicotinamide + alpha-D-Ribose 1-phosphate (R02294, EC 2.4.2.1). Catalysed by purine-nucleoside phosphorylase: Selsp_0827.
* Nicotinamide-beta-riboside <=> Nicotinamide D-ribonucleotide. Nicotinamide D-ribonucleotide + H2O <=> Nicotinamide-beta-riboside + Orthophosphate (R02323, EC 3.1.3.5). Catalysed by 5'/3'-nucleotidase: Selsp_1165; 5'-nucleotidase / UDP-sugar diphosphatase: Selsp_0751.
* Nicotinamide D-ribonucleotide <=> NAD+. ATP + Nicotinamide D-ribonucleotide <=> Diphosphate + NAD+ (R00137, EC 2.7.7.18). Catalysed by nicotinate-nucleotide adenylyltransferase: Selsp_0740.
* Nicotinamide D-ribonucleotide <=> Nicotinate D-ribonucleotide. Nicotinamide D-ribonucleotide + H2O <=> Nicotinate D-ribonucleotide + Ammonia (R02322, EC 3.5.1.42). Catalysed by nicotinamide-nucleotide amidase: Selsp_1267.
* Deoxycytidine <=> Deoxyuridine. Deoxycytidine + H2O <=> Deoxyuridine + Ammonia (R02485, EC 3.5.4.5). Catalysed by cytidine deaminase: Selsp_2198.
* Deoxyuridine <=> dUMP. dUMP + H2O <=> Deoxyuridine + Orthophosphate (R02102, EC 3.1.3.5). Catalysed by 5'/3'-nucleotidase: Selsp_1165; 5'-nucleotidase / UDP-sugar diphosphatase: Selsp_0751.
* Deoxyuridine <=> Uracil. Deoxyuridine + Orthophosphate <=> Uracil + 2-Deoxy-D-ribose 1-phosphate (R02484, EC 2.4.2.2, 2.4.2.1). Catalysed by pyrimidine-nucleoside phosphorylase: Selsp_2199; purine-nucleoside phosphorylase: Selsp_0827.
* (R)-S-Lactoylglutathione <=> Methylglyoxal. (R)-S-Lactoylglutathione <=> Glutathione + Methylglyoxal (R02530, EC 4.4.1.5). Catalysed by lactoylglutathione lyase: Selsp_2041.
* beta-D-Fructose 6-phosphate <=> alpha-D-Glucose 6-phosphate. alpha-D-Glucose 6-phosphate <=> beta-D-Fructose 6-phosphate (R02740, EC 5.3.1.9). Catalysed by glucose-6-phosphate isomerase: Selsp_1955.
* 2-Deoxy-D-ribose 1-phosphate <=> 2-Deoxy-D-ribose 5-phosphate (R02749, EC 5.4.2.7). Catalysed by phosphopentomutase: Selsp_0108.
* 2-Deoxy-D-ribose 5-phosphate <=> D-Glyceraldehyde 3-phosphate. 2-Deoxy-D-ribose 5-phosphate <=> D-Glyceraldehyde 3-phosphate + Acetaldehyde (R01066, EC 4.1.2.4). Catalysed by deoxyribose-phosphate aldolase: Selsp_0033.
* 3-Oxoacyl-[acyl-carrier protein] <=> (3R)-3-Hydroxyacyl-[acyl-carrier protein]. (3R)-3-Hydroxyacyl-[acyl-carrier protein] + NADP+ <=> 3-Oxoacyl-[acyl-carrier protein] + NADPH + H+ (R02767, EC 1.1.1.100). Catalysed by 3-oxoacyl-[acyl-carrier protein] reductase: Selsp_1727.
* (3R)-3-Hydroxyacyl-[acyl-carrier protein] <=> trans-2,3-Dehydroacyl-[acyl-carrier protein]. (3R)-3-Hydroxyacyl-[acyl-carrier protein] <=> trans-2,3-Dehydroacyl-[acyl-carrier protein] + H2O (R10208, EC 4.2.1.59). Catalysed by 3-hydroxyacyl-[acyl-carrier-protein] dehydratase: Selsp_1906.
* UDP-N-acetylmuramoyl-L-alanine <=> UDP-N-acetylmuramoyl-L-alanyl-D-glutamate. ATP + UDP-N-acetylmuramoyl-L-alanine + D-Glutamate <=> ADP + Orthophosphate + UDP-N-acetylmuramoyl-L-alanyl-D-glutamate (R02783, EC 6.3.2.9). Catalysed by UDP-N-acetylmuramoylalanine--D-glutamate ligase: Selsp_1821.
* UDPMurNAc(oyl-L-Ala-D-gamma-Glu-L-Lys-D-Ala-D-Ala) <=> MurAc(oyl-L-Ala-D-gamma-Glu-L-Lys-D-Ala-D-Ala)-diphospho-undecaprenol. UDPMurNAc(oyl-L-Ala-D-gamma-Glu-L-Lys-D-Ala-D-Ala) + di-trans,poly-cis-Undecaprenyl phosphate <=> UMP + MurAc(oyl-L-Ala-D-gamma-Glu-L-Lys-D-Ala-D-Ala)-diphospho-undecaprenol (R05629, EC 2.7.8.13). Catalysed by phospho-N-acetylmuramoyl-pentapeptide-transferase: Selsp_1822.
* MurAc(oyl-L-Ala-D-gamma-Glu-L-Lys-D-Ala-D-Ala)-diphospho-undecaprenol <=> Undecaprenyl-diphospho-N-acetylmuramoyl-(N-acetylglucosamine)-L-alanyl-gamma-D-glutamyl-L-lysyl-D-alanyl-D-alanine. MurAc(oyl-L-Ala-D-gamma-Glu-L-Lys-D-Ala-D-Ala)-diphospho-undecaprenol + UDP-N-acetyl-alpha-D-glucosamine <=> Undecaprenyl-diphospho-N-acetylmuramoyl-(N-acetylglucosamine)-L-alanyl-gamma-D-glutamyl-L-lysyl-D-alanyl-D-alanine + UDP (R05662, EC 2.4.1.227). Catalysed by UDP-N-acetylglucosamine--N-acetylmuramyl-(pentapeptide) pyrophosphoryl-undecaprenol N-acetylglucosamine transferase: Selsp_1820.
* XTP <=> Xanthosine 5'-phosphate. XTP + H2O <=> Xanthosine 5'-phosphate + Diphosphate (R02720, EC 3.6.1.66). Catalysed by XTP/dITP diphosphohydrolase: Selsp_1632.
* Pantetheine <=> Pantetheine 4'-phosphate. ATP + Pantetheine <=> ADP + Pantetheine 4'-phosphate (R02971, EC 2.7.1.33). Catalysed by type III pantothenate kinase: Selsp_1402.
* UDP-N-acetylmuramoyl-L-alanine <=> UDP-N-acetylmuramate. ATP + UDP-N-acetylmuramate + L-Alanine <=> ADP + Orthophosphate + UDP-N-acetylmuramoyl-L-alanine (R03193, EC 6.3.2.8). Catalysed by UDP-N-acetylmuramate--alanine ligase: Selsp_1819.
* O-Acetyl-L-homoserine <=> L-Cystathionine. O-Acetyl-L-homoserine + L-Cysteine <=> L-Cystathionine + Acetate (R03217, EC 2.5.1.48). Catalysed by cystathionine gamma-synthase: Selsp_2207.
* 2',3'-Cyclic AMP <=> 3'-AMP. 2',3'-Cyclic AMP + H2O <=> 3'-AMP (R03537, EC 3.1.4.16). Catalysed by 2',3'-cyclic-nucleotide 2'-phosphodiesterase: Selsp_1388.
* 3'-AMP <=> Adenosine. 3'-AMP + H2O <=> Adenosine + Orthophosphate (R01562, EC 3.1.3.6). Catalysed by 5'/3'-nucleotidase: Selsp_1165.
* 2',3'-Cyclic UMP <=> 3'-UMP. 2',3'-Cyclic UMP + H2O <=> 3'-UMP (R03538, EC 3.1.4.16). Catalysed by 2',3'-cyclic-nucleotide 2'-phosphodiesterase: Selsp_1388.
* 3'-UMP <=> Uridine. 3'-UMP + H2O <=> Uridine + Orthophosphate (R01877, EC 3.1.3.6). Catalysed by 5'/3'-nucleotidase: Selsp_1165.
* Carbamate <=> Carbamoyl phosphate. ATP + Carbamate <=> ADP + Carbamoyl phosphate (R01395, EC 6.3.5.5). Catalysed by carbamoyl-phosphate synthase large subunit: Selsp_0951; carbamoyl-phosphate synthase small subunit: Selsp_0950.
* D-Allose 6-phosphate <=> D-Allulose 6-phosphate (R09030, EC 5.3.1.6). Catalysed by ribose 5-phosphate isomerase B: Selsp_1516.
* L-Selenocysteine <=> L-Alanine + Hydrogen selenide. L-Selenocysteine + Reduced acceptor <=> Hydrogen selenide + L-Alanine + Acceptor (R03599, EC 4.4.1.16). Catalysed by cysteine desulfurase / selenocysteine lyase: Selsp_1948.
* Glutaminyl-tRNA <=> L-Glutamine. ATP + L-Glutamine + tRNA(Gln) <=> AMP + Diphosphate + Glutaminyl-tRNA (R03652, EC 6.1.1.18). Catalysed by glutaminyl-tRNA synthetase: Selsp_0874.
* Glutaminyl-tRNA <=> L-Glutamyl-tRNA(Gln). Glutaminyl-tRNA + L-Glutamate + Orthophosphate + ADP <=> L-Glutamyl-tRNA(Gln) + L-Glutamine + ATP + H2O (R03905, EC 6.3.5.7). Catalysed by aspartyl-tRNA(Asn)/glutamyl-tRNA(Gln) amidotransferase subunit A: Selsp_1225; aspartyl-tRNA(Asn)/glutamyl-tRNA(Gln) amidotransferase subunit B: Selsp_1224; aspartyl-tRNA(Asn)/glutamyl-tRNA(Gln) amidotransferase subunit C: Selsp_1226.
* 2',3'-Cyclic CMP <=> 3'-CMP. 2',3'-Cyclic CMP + H2O <=> 3'-CMP (R03929, EC 3.1.4.16). Catalysed by 2',3'-cyclic-nucleotide 2'-phosphodiesterase: Selsp_1388.
* 3'-CMP <=> Cytidine. 3'-CMP + H2O <=> Cytidine + Orthophosphate (R02370, EC 3.1.3.6). Catalysed by 5'/3'-nucleotidase: Selsp_1165.
* 2-Aminoethylphosphonate <=> Phosphonoacetaldehyde. 2-Aminoethylphosphonate + Pyruvate <=> Phosphonoacetaldehyde + L-Alanine (R04152, EC 2.6.1.37). Catalysed by 2-aminoethylphosphonate-pyruvate transaminase: Selsp_0556.
* alpha-D-Galactosyl-(1->4)-beta-D-galactosyl-(1->4)-beta-D-glucosyl-(1<->1)-ceramide <=> Lactosylceramide. alpha-D-Galactosyl-(1->4)-beta-D-galactosyl-(1->4)-beta-D-glucosyl-(1<->1)-ceramide + H2O <=> D-Galactose + Lactosylceramide (R03618, EC 3.2.1.22). Catalysed by alpha-galactosidase: Selsp_1874.
* L-Selenocysteine <=> L-Selenocystathionine. O-Phosphorylhomoserine + L-Selenocysteine <=> L-Selenocystathionine + Orthophosphate (R04944, EC 2.5.1.48). Catalysed by cystathionine gamma-synthase: Selsp_2207.
* L-Selenocystathionine <=> Selenohomocysteine. L-Selenocystathionine + H2O <=> Selenohomocysteine + Ammonia + Pyruvate (R04941, EC 4.4.1.13). Catalysed by cysteine-S-conjugate beta-lyase: Selsp_2205.
* Selenohomocysteine <=> L-Selenomethionine. Selenohomocysteine + 5-Methyltetrahydropteroyltri-L-glutamate <=> L-Selenomethionine + Tetrahydropteroyltri-L-glutamate (R09365, EC 2.1.1.13). Catalysed by 5-methyltetrahydrofolate--homocysteine methyltransferase: Selsp_2287.
* L-Selenomethionine <=> Selenomethionyl-tRNA(Met). ATP + L-Selenomethionine + tRNA(Met) <=> AMP + Diphosphate + Selenomethionyl-tRNA(Met) (R04773, EC 6.1.1.10). Catalysed by methionyl-tRNA synthetase: Selsp_0524.
* L-Selenocysteine <=> L-Selenocystathionine. O-Succinyl-L-homoserine + L-Selenocysteine <=> L-Selenocystathionine + Succinate (R04946, EC 2.5.1.48). Catalysed by cystathionine gamma-synthase: Selsp_2207.
* 2',3'-Cyclic GMP <=> Guanosine 3'-phosphate. 2',3'-Cyclic GMP + H2O <=> Guanosine 3'-phosphate (R05135, EC 3.1.4.16). Catalysed by 2',3'-cyclic-nucleotide 2'-phosphodiesterase: Selsp_1388.
* Guanosine 3'-phosphate <=> Guanosine. Guanosine 3'-phosphate + H2O <=> Guanosine + Orthophosphate (R02148, EC 3.1.3.6). Catalysed by 5'/3'-nucleotidase: Selsp_1165.
* Cobalt-precorrin 3 <=> Cobalt-precorrin 4. Cobalt-precorrin 3 + S-Adenosyl-L-methionine <=> Cobalt-precorrin 4 + S-Adenosyl-L-homocysteine (R05809, EC 2.1.1.131). Catalysed by precorrin-3B C17-methyltransferase / cobalt-factor III methyltransferase: Selsp_0923.
* D-Sorbitol <=> Sorbitol 6-phosphate. Protein N(pi)-phospho-L-histidine + D-Sorbitol <=> Protein histidine + Sorbitol 6-phosphate (R05820, EC 2.7.1.198). Catalysed by glucitol/sorbitol PTS system EIIA component: Selsp_2184.
* L-Allothreonine <=> Glycine. L-Allothreonine <=> Glycine + Acetaldehyde (R06171, EC 4.1.2.48). Catalysed by threonine aldolase: Selsp_0372.
* (S)-2-Aminobutanoate <=> 2-Oxobutanoate. (S)-2-Aminobutanoate + 2-Oxoglutarate <=> 2-Oxobutanoate + L-Glutamate (R10991, EC 2.6.1.42). Catalysed by branched-chain amino acid aminotransferase: Selsp_1457.
* (S)-2-Aminobutanoate <=> 2-Oxobutanoate. L-Alanine + 2-Oxobutanoate <=> Pyruvate + (S)-2-Aminobutanoate (R10992, EC 2.6.1.44). Catalysed by alanine-glyoxylate transaminase / (R)-3-amino-2-methylpropionate-pyruvate transaminase: Selsp_1000.
* H. pylori KDO2-lipid IVA <=> Stearoyl-KDO2-lipid IVA. Octadecanoyl-[acyl-carrier protein] + H. pylori KDO2-lipid IVA <=> Stearoyl-KDO2-lipid IVA + Acyl-carrier protein (R12193, EC 2.3.1.-). Catalysed by Kdo2-lipid IVA lauroyltransferase/acyltransferase: Selsp_1797, Selsp_1897.
* Acyl-[acyl-carrier protein] <=> Acyl phosphate. Acyl-[acyl-carrier protein] + Orthophosphate <=> Acyl phosphate + Acyl-carrier protein (R12240, EC 2.3.1.274). Catalysed by phosphate acyltransferase: Selsp_1730.
* Acyl-[acyl-carrier protein] + Malonyl-[acyl-carrier protein] <=> 3-Oxoacyl-[acyl-carrier protein] + CO2 + Acyl-carrier protein (R02768, EC 2.3.1.179). Catalysed by 3-oxoacyl-[acyl-carrier-protein] synthase II: Selsp_1724.

## Other genes on the map
* Selsp_1845: ATP synthase F0, A subunit [K02108]
* Selsp_1843: ATP synthase subunit b [K02109]
* Selsp_1844: ATP synthase F0, C subunit [K02110]
* Selsp_1841: ATP synthase F1, alpha subunit [K02111; EC 7.1.2.2, 7.2.2.1]
* Selsp_1839: ATP synthase subunit beta [K02112; EC 7.1.2.2, 7.2.2.1]
* Selsp_1842: ATP synthase F1, delta subunit [K02113]
* Selsp_1838: ATP synthase epsilon chain [K02114]
* Selsp_1840: ATP synthase gamma chain [K02115]
* Selsp_0390: glycosyl transferase family 9 [K02841; EC 2.4.99.23]
* Selsp_0391: glycosyl transferase family 9 [K02843; EC 2.4.99.24]
* Selsp_1870: NADH dehydrogenase (ubiquinone) [K03885; EC 1.6.5.9]
* Selsp_2040: NADH dehydrogenase (ubiquinone) [K03885; EC 1.6.5.9]
* Selsp_1113: Peptidoglycan glycosyltransferase [K05364]
* Selsp_1083: penicillin-binding protein, 1A family [K05366; EC 2.4.99.28, 3.4.16.4]
* Selsp_0420: penicillin-binding protein 2 [K05515; EC 3.4.16.4]
* Selsp_0446: Serine-type D-Ala-D-Ala carboxypeptidase [K07258; EC 3.4.16.4]
* Selsp_2071: Serine-type D-Ala-D-Ala carboxypeptidase [K07258; EC 3.4.16.4]
* Selsp_2113: Peptidoglycan glycosyltransferase [K08384]

Name of this pathway: Metabolic pathways - Selenomonas sputigena
KEGG pathway ssg01100

## Modules complete in this genome
* Lysine biosynthesis, DAP dehydrogenase pathway, aspartate => lysine (M00526)
* Lysine biosynthesis, DAP aminotransferase pathway, aspartate => lysine (M00527)
* Valine/isoleucine biosynthesis, pyruvate => valine / 2-oxobutanoate => isoleucine (M00019)
* Serine biosynthesis, glycerate-3P => serine (M00020)
* Cysteine biosynthesis, serine => cysteine (M00021)
* Shikimate pathway, phosphoenolpyruvate + erythrose-4P => chorismate (M00022)
* Tryptophan biosynthesis, chorismate => tryptophan (M00023)
* Histidine biosynthesis, PRPP => histidine (M00026)
* Ornithine biosynthesis, glutamate => ornithine (M00028)
* Adenine ribonucleotide biosynthesis, IMP => ADP,ATP (M00049)
* Guanine ribonucleotide biosynthesis, IMP => GDP,GTP (M00050)
* Pyrimidine ribonucleotide biosynthesis, UMP => UDP/UTP,CDP/CTP (M00052)
* beta-Oxidation, acyl-CoA synthesis (M00086)
* Polyamine biosynthesis, arginine => agmatine => putrescine => spermidine (M00133)
* CMP-KDO biosynthesis, ribulose-5P => CMP-KDO (M00063)
* ADP-LDmanHep biosynthesis, sedoheptulose-7P => ADP-LDmanHep (M00064)
* C1-unit interconversion, prokaryotes (M00140)
* Citrate cycle, first carbon oxidation, oxaloacetate => 2-oxoglutarate (M00010)
* Glycolysis, core module involving three-carbon compounds (M00002)
* Gluconeogenesis, oxaloacetate => fructose-6P (M00003)
* PRPP biosynthesis, ribose-5P => PRPP (M00005)
* Glycolysis (Embden-Meyerhof pathway), glucose => pyruvate (M00001)
* Proline biosynthesis, glutamate => proline (M00015)
* Methionine biosynthesis, aspartate => homoserine => methionine (M00017)
* Threonine biosynthesis, aspartate => homoserine => threonine (M00018)
* Cobalamin biosynthesis, cobyrinate a,c-diamide => cobalamin (M00122)
* Biotin biosynthesis, pimeloyl-ACP/CoA => biotin (M00123)
* Galactose degradation, Leloir pathway, galactose => alpha-D-glucose-1P (M00632)
* UDP-Gal biosynthesis, Gal => UDP-Gal (M00554)
* Dissimilatory nitrate reduction, nitrate => ammonia (M00530)
* Isoleucine biosynthesis, threonine => 2-oxobutanoate => isoleucine (M00570)
* F-type ATPase, prokaryotes and chloroplasts (M00157)
* Biotin biosynthesis, BioW pathway, pimelate => pimeloyl-CoA => biotin (M00577)
* Leucine biosynthesis, 2-oxoisovalerate => 2-oxoisocaproate (M00432)
* Fatty acid biosynthesis, elongation (M00083)
* Pyruvate oxidation, pyruvate => acetyl-CoA (M00307)
* Phosphatidylethanolamine (PE) biosynthesis, PA => PS => PE (M00093)
* Arginine biosynthesis, ornithine => arginine (M00844)
* Heme biosynthesis, archaea, siroheme => heme (M00847)
* dTDP-L-Rha biosynthesis, Glc-1P => dTDP-L-Rha (M00793)
* Glycogen biosynthesis, glucose-1P => glycogen/starch (M00854)
* UDP-GlcNAc biosynthesis, prokaryotes, Fru-6P => UDP-GlcNAc (M00909)
* Cobalamin biosynthesis, anaerobic, uroporphyrinogen III => sirohydrochlorin => cobyrinate a,c-diamide (M00924)
* UDP-MurNAc biosynthesis, Fru-6P => UDP-MurNAc (M00995)
* GDP-L-Fuc biosynthesis, GDP-Man => GDP-L-Fuc (M01016)
* PreQ1 biosynthesis, GTP => 7-Aminomethyl-7-deazaguanine (M00988)
* GDP-Man biosynthesis, Man => GDP-Man (M01015)
* GDP-Man biosynthesis, Fru-6P => GDP-Man (M01000)

## Related pathways
* Glycolysis / Gluconeogenesis; Citrate cycle (TCA cycle); Pentose phosphate pathway; Pentose and glucuronate interconversions; Fructose and mannose metabolism; Galactose metabolism; Fatty acid biosynthesis; Ubiquinone and other terpenoid-quinone biosynthesis; Oxidative phosphorylation; Arginine biosynthesis; Purine metabolism; Pyrimidine metabolism; Alanine, aspartate and glutamate metabolism; Glycine, serine and threonine metabolism; Monobactam biosynthesis; Cysteine and methionine metabolism; Valine, leucine and isoleucine degradation; Valine, leucine and isoleucine biosynthesis; Lysine biosynthesis; Arginine and proline metabolism; Carbapenem biosynthesis; Histidine metabolism; Tyrosine metabolism; Phenylalanine metabolism; Benzoate degradation; Phenylalanine, tyrosine and tryptophan biosynthesis; Novobiocin biosynthesis; beta-Alanine metabolism; Phosphonate and phosphinate metabolism; Selenocompound metabolism; Cyanoamino acid metabolism; D-Amino acid metabolism; Glutathione metabolism; Starch and sucrose metabolism; Other glycan degradation; Amino sugar and nucleotide sugar metabolism; Streptomycin biosynthesis; Polyketide sugar unit biosynthesis; Acarbose and validamycin biosynthesis; Lipopolysaccharide biosynthesis; O-Antigen nucleotide sugar biosynthesis; O-Antigen repeat unit biosynthesis; Exopolysaccharide biosynthesis; Peptidoglycan biosynthesis; Teichoic acid biosynthesis; Glycerolipid metabolism; Glycerophospholipid metabolism; Sphingolipid metabolism; Pyruvate metabolism; Aminobenzoate degradation; Glyoxylate and dicarboxylate metabolism; Nitrotoluene degradation; Propanoate metabolism; Butanoate metabolism; C5-Branched dibasic acid metabolism; One carbon pool by folate; Methane metabolism; Carbon fixation by Calvin cycle; Other carbon fixation pathways; Thiamine metabolism; Riboflavin metabolism; Vitamin B6 metabolism; Nicotinate and nicotinamide metabolism; Pantothenate and CoA biosynthesis; Biotin metabolism; Folate biosynthesis; Porphyrin metabolism; Terpenoid backbone biosynthesis; Nitrogen metabolism; Sulfur metabolism; Biosynthesis of various antibiotics
